One subsystem of Model Exported from COBRA Toolbox (emilpaulitz/PCM), a genome-scale metabolic model of an organism or community that the file does not name: 4 reactions and 2 genes.

reaction | equation | compartment | EC | gene rule | PMID
chorismate hydroxymutase | 2 H+, proton + Chorismate -> Isochorismate | chloroplast | - | ATws_4_1G27610 | -
chorismate hydroxymutase (reversible) | Isochorismate -> 2 H+, proton + Chorismate | chloroplast | - | ATws_4_1G27610 | -
chorismate hydroxymutase | 2 H+, proton + Chorismate -> Isochorismate | chloroplast | - | ATws_4_1G67420 | -
chorismate hydroxymutase (reversible) | Isochorismate -> 2 H+, proton + Chorismate | chloroplast | - | ATws_4_1G67420 | -

Genes: ATws_4_1G27610, ATws_4_1G67420

Subsystem: MetaCyc:salicylate biosynthesis I